Exchange and demand reactions in Lacticaseibacillus rhamnosus
Subsystem of Lactobacillus rhamnosus strain AMC010 (Tjmoutinho/Lactobacillus), a genome-scale metabolic model of Lacticaseibacillus rhamnosus. It holds 106 reactions.

Boundary reactions, extracellular, both ways: H+; L-methionine R-oxide; Pb; Glycine; L-alanylglycine; ala-L-Thr-L; ala-L-glu-L; Salicin; Cd2+; GLUM; D-Fructose; Glycerol-3-phosphate; H2O; Cu2+; D-Mannitol; Cys-Gly; GLCN; NH3; hexanesulfonate; Fe2+; Maltose; Glycerol; Gly-Met; Phosphate; L-Methionine; Choline sulfate; Zn2+; Choline; ala-L-asp-L; Sucrose; Melibiose; ethanesulfonate; Dulcose; Taurine; Gly-Phe; D-Serine; L-Serine; Xylose; D-Methionine; N-Acetyl-D-glucosamine; Butyro-betaine; Gly-Cys; Ursin; LACT; XAN; Gly-Gln; Riboflavin; Amylotriose; Sorbitol; D-Alanine; Mg; D-Mannose; Thyminose; Isethionate; butanesulfonate; L-Lysine; BET; Gly-Tyr; fe3; Na+; Mn2+; Co2+; ARSENOBETAINE; L-Methionine S-oxide; Hg2+; Ala-Leu; L-Cysteate; gly-asp-L; D-Glucose; MOPS; TRHL; D-Ribose; crotonobetaine; Sulfoacetate; gly-pro-L; Maltohexaose; Gly-Leu; O2; gly-glu-L; methanesulfonate; Ala-Gln; Uracil; L-Glutamine; met-L-ala-L; gly-asn-L; K+; Ala-His; Thiamin; CELB; L-Inositol; CO2; Cl-; Nicotinamide ribonucleotide; ocdca; Sulfate; Heme; L-Arginine; Spermidine; L-Tryptophan; Ca2+; L-Isoleucine; PAN; L-Valine; Menaquinone 7; Folate.
Boundary reactions, cytosol, both ways: Biomass.